One subsystem of phaeogem Phytophthora infestans, a genome-scale metabolic model of Phytophthora infestans: 3 reactions and 4 genes.

- ATP + UTP + L-glutamine + H2O -> 2 H+ + ADP + phosphate + CTP + L-glutamate in the cytosol. UTP:ammonia ligase(ADP-forming), encoded by (PITG_04710T0) or (PITG_01144T0) or (PITG_02621T0).
- 2 H2O + CTP -> 2 H+ + 2 phosphate + CMP in the cytosol. ATP diphosphohydrolase (phosphate-forming), encoded by PITG_13412T0.
- 2 H2O + UTP -> UMP + 2 H+ + 2 phosphate in the cytosol. UTP diphosphohydrolase, encoded by PITG_13412T0.

Subsystem: UTP and CTP dephosphorylation II